Pathway: Exopolysaccharide biosynthesis - Staphylococcus aureus subsp. aureus MSSA476 (MSSA)
KEGG pathway sas00543
Organism: Staphylococcus aureus subsp. aureus MSSA476 (MSSA) (Prokaryotes > Bacteria > Bacilli > Staphylococcus)
Derived from the reference map by orthology, which does not show that the pathway is active here.
Class: Metabolism > Glycan biosynthesis and metabolism

Extracellular polysaccharides or exopolysaccharides (EPS) are diverse macromolecules synthesized by microorganisms and secreted into the surrounding environment. Major parts of biofilms for bacterial communities are formed by exopolysaccharides, such as colonic acid, alginate, Psl polysaccharide, poly-N-acetyl-glucosamine and vibrio polysaccharide. Other examples of EPSs include amylovoran and stewartan in plant-pathogenic bacteria, as well as industrially used xanthan.

Genes:
- SAS0712: putative glycosyl transferase [K02851; EC 2.7.8.33, 2.7.8.35]
- SAS2552: glucosaminyltransferase [K11936; EC 2.4.1.-]
- SAS2553: intercellular adhesion protein D [K21461]
- SAS0486: serine acetyltransferase [K00640; EC 2.3.1.30]
